One subsystem of Lactobacillus crispatus strain ATCC 33820 (Tjmoutinho/Lactobacillus), a genome-scale metabolic model of Lactobacillus crispatus: 9 reactions and 9 genes.
The model file names no subsystems; reactions are grouped by the subsystem or pathway that their identifiers have in BiGG, VMH, KEGG or MetaCyc, so a group may be only a fragment of its pathway.

1. (R)-Lactate:ferricytochrome-c 2-oxidoreductase, EC 1.1.2.4
   2 Cytochrome c3+ + D-Lactate <-> Pyruvate + 2 H+ + 2 Cytochrome c2+  (cytosol)
   Genes: 47770__SBML_DOT@SBML_DOT__peg_._1190

2. Pyruvate:oxygen 2-oxidoreductase (phosphorylating), EC 1.2.3.3
   O2 + Phosphate + Pyruvate + H+ -> CO2 + H2O2 + Acetylphosphate  (cytosol)
   Genes: 47770__SBML_DOT@SBML_DOT__peg_._1257

3. ATP:pyruvate,water phosphotransferase, EC 2.7.9.2
   H2O + ATP + Pyruvate -> Phosphate + AMP + Phosphoenolpyruvate + 3 H+  (cytosol)
   Genes: 47770__SBML_DOT@SBML_DOT__peg_._850

4. phosphate:oxaloacetate carboxy-lyase (adding phosphate;phosphoenolpyruvate-forming), EC 4.1.1.31
   Phosphate + Oxaloacetate + H+ <-> H2O + CO2 + Phosphoenolpyruvate  (cytosol)
   Genes: 47770__SBML_DOT@SBML_DOT__peg_._1431

5. (R)-Lactate:NAD+ oxidoreductase, EC 1.1.1.28
   NAD + D-Lactate <-> NADH + Pyruvate + H+  (cytosol)
   Genes: 47770__SBML_DOT@SBML_DOT__peg_._1190 or 47770__SBML_DOT@SBML_DOT__peg_._1190

6. (S)-Lactate:ferricytochrome-c 2-oxidoreductase, EC 1.1.2.3
   2 Cytochrome c3+ + L-Lactate <-> Pyruvate + 2 H+ + 2 Cytochrome c2+  (cytosol)
   Genes: 47770__SBML_DOT@SBML_DOT__peg_._1117 or 47770__SBML_DOT@SBML_DOT__peg_._837 or 47770__SBML_DOT@SBML_DOT__peg_._980

7. oxaloacetate carboxy-lyase (pyruvate-forming), EC 1.1.1.38, 1.1.1.40, 4.1.1.112
   Oxaloacetate + H+ -> CO2 + Pyruvate  (cytosol)
   Genes: 47770__SBML_DOT@SBML_DOT__peg_._2110

8. (S)-lactate acetaldehyde-lyase (formate-forming), EC 4.1.2.36
   L-Lactate <-> Formate + Acetaldehyde  (cytosol)
   Genes: 47770__SBML_DOT@SBML_DOT__peg_._1015

9. Pyruvaldehyde:NAD+ oxidoreductase, EC 1.2.1.22, 1.2.1.23, 1.2.1.3
   H2O + NAD + 2-Oxopropanal -> NADH + Pyruvate + 2 H+  (cytosol)

Subsystem: Pyruvate metabolism